AGORA2 Escherichia coli PCN033: Pyrimidine synthesis
Organism: Escherichia coli PCN033
23 reactions and 17 genes.

reaction | equation | compartment | EC | gene rule | PMID
CBPS: Carbamoyl-Phosphate Synthase (Glutamine-Hydrolysing) | 2 ATP + L-glutamine + H2O + Bicarbonate -> 2 ADP + Carbamoyl phosphate + L-glutamate + 2 H+ + phosphate | cytosol | 6.3.5.5 | 1001989.3.18_4.peg or 1001989.3.19_1.peg | -
ASPCT: aspartate carbamoyltransferase | L-aspartate + Carbamoyl phosphate -> N-Carbamoyl-L-aspartate + H+ + phosphate | cytosol | 2.1.3.2 | 1001989.3.4241_5.peg | -
DHORTS: Dihydroorotase | (S)-dihydroorotate + H2O <-> N-Carbamoyl-L-aspartate + H+ | cytosol | 3.5.2.3 | 1001989.3.957_6.peg | -
CTPS2: CTP Synthase (Glutamine) | ATP + L-glutamine + H2O + UTP -> ADP + CTP + L-glutamate + 2 H+ + phosphate | cytosol | 6.3.4.2 | 1001989.3.2633_19.peg | -
DHORD2: dihydoorotic acid dehydrogenase (quinone8) | (S)-dihydroorotate + Ubiquinone-8 -> Orotate + Ubiquinol-8 | cytosol | 1.3.5.2 | 1001989.3.849_7.peg | -
OROTPT: Orotidine-5-phosphate pyrophosphate phosphoribosyltransferase | Orotate + 5-Phospho-alpha-D-ribose 1-diphosphate -> Orotidine 5-phosphate + Diphosphate | cytosol | 2.4.2.10 | 1001989.3.3569_13.peg | -
OMPDC: Orotidine-5-Phosphate Decarboxylase | H+ + Orotidine 5-phosphate -> CO2 + UMP | cytosol | 4.1.1.23 | 1001989.3.1214_14.peg | -
DHORD5: dihydroorotic acid (menaquinone-8) | (S)-dihydroorotate + Menaquinone 8 -> Menaquinol 8 + Orotate | cytosol | 1.3.5.2 | 1001989.3.849_7.peg | -
URIK1: Uridine Kinase (ATP:Uridine) | ATP + Uridine -> ADP + H+ + UMP | cytosol | 2.7.1.213, 2.7.1.48 | PPECC33_RS11125 | -
URIK10: cytidine kinase (dCTP:Cytidine) | Cytidine + dCTP -> CMP + dCDP + H+ | cytosol | 2.7.1.48 | PPECC33_RS11125 | -
URIK11: cytidine kinase (dUTP:Cytidine) | Cytidine + dUTP -> CMP + dUDP + H+ | cytosol | 2.7.1.48 | PPECC33_RS11125 | -
URIK12: cytidine kinase (dATP:Cytidine) | Cytidine + dATP -> CMP + dADP + H+ | cytosol | 2.7.1.48 | PPECC33_RS11125 | -
URIK13: cytidine kinase (dGTP:Cytidine) | Cytidine + dGTP -> CMP + dGDP + H+ | cytosol | 2.7.1.48 | PPECC33_RS11125 | -
URIK14: cytidine kinase (dTTP:Cytidine) | Cytidine + dTTP -> CMP + dTDP + H+ | cytosol | 2.7.1.48 | PPECC33_RS11125 | -
URIK2: uridine kinase (GTP:Uridine) | GTP + Uridine -> GDP + H+ + UMP | cytosol | 2.7.1.48 | PPECC33_RS11125 | -
URIK3: uridine kinase (ITP:Uridine) | ITP(3-) + Uridine -> H+ + IDP(3-) + UMP | cytosol | 2.7.1.48 | PPECC33_RS11125 | -
URIK4: uridine kinase (UTP:Uridine) | Uridine + UTP -> H+ + UDP + UMP | cytosol | 2.7.1.48 | PPECC33_RS11125 | -
URIK5: uridine kinase (dCTP:Uridine) | dCTP + Uridine -> dCDP + H+ + UMP | cytosol | 2.7.1.48 | PPECC33_RS11125 | -
URIK6: uridine kinase (dUTP:Uridine) | dUTP + Uridine -> dUDP + H+ + UMP | cytosol | 2.7.1.48 | PPECC33_RS11125 | -
URIK7: uridine kinase (dATP:Uridine) | dATP + Uridine -> dADP + H+ + UMP | cytosol | 2.7.1.48 | PPECC33_RS11125 | -
URIK8: uridine kinase (dGTP:Uridine) | dGTP + Uridine -> dGDP + H+ + UMP | cytosol | 2.7.1.48 | PPECC33_RS11125 | -
URIK9: uridine kinase (dTTP:Uridine) | dTTP + Uridine -> dTDP + H+ + UMP | cytosol | 2.7.1.48 | PPECC33_RS11125 | -
YUMPS: yUMP synthetase | alpha-D-Ribose 5-phosphate + uracil <-> H2O + Pseudouridine 5-phosphate | cytosol | 4.2.1.70 | (PPECC33_RS12420 and PPECC33_RS17380) or (PPECC33_RS11765 and PPECC33_RS00330 and PPECC33_RS13980 and PPECC33_RS07130 and PPECC33_RS05865 and PPECC33_RS06115) | -

Genes: 1001989.3.4241_5.peg, 1001989.3.18_4.peg, 1001989.3.19_1.peg, 1001989.3.2633_19.peg, 1001989.3.849_7.peg, 1001989.3.957_6.peg, 1001989.3.1214_14.peg, 1001989.3.3569_13.peg, PPECC33_RS11125, PPECC33_RS12420, PPECC33_RS17380, PPECC33_RS11765, PPECC33_RS00330, PPECC33_RS13980, PPECC33_RS07130, PPECC33_RS05865, PPECC33_RS06115